Rhodobacter_sphaeroides_metabolic_model_iRsp1095 (DanniD3/REI601M_lokaverkefni): Propanoate metabolism
Organism: Cereibacter sphaeroides
23 reactions and 17 genes.

reaction | equation | compartment | EC | gene rule | PMID
RXN0676 | (2S)-2-Isopropyl-3-oxosuccinate + H -> 4-Methyl-2-oxopentanoate + CO2 | cytosol | - | none (spontaneous) | -
RXN0677 | 2-Oxobutanoate + Orthophosphate + 0.5 Oxygen + H -> Propanoylphosphate + CO2 + H2O | cytosol | - | ? | -
RXN0695: acetate kinase | ATP + Propanoate <-> ADP + Propanoylphosphate | cytosol | - | RSP_1254 | -
RXN0696: phosphotransacetylase | Propanoyl-CoA + Orthophosphate <-> CoA + Propanoylphosphate | cytosol | - | RSP_4009 or RSP_1255 | -
RXN0679: acyl-CoA sythetase | ATP + Propanoate + CoA -> AMP + Diphosphate + Propanoyl-CoA | cytosol | - | RSP_1592 or RSP_0579 | -
RXN0678: propionyl-CoA carboxylase | ATP + Propanoyl-CoA + HCO3- -> ADP + Orthophosphate + (2S)-Methylmalonyl-CoA + H | cytosol | - | RSP_2191 and RSP_2189 | -
RXN0683: methylmalonyl-CoA epimerase/ethylmalonyl-CoA epimerase | (R)-Methylmalonyl-CoA <-> (2S)-Methylmalonyl-CoA | cytosol | - | RSP_0812 | -
RXN0688: methylmalonyl-CoA carboxy-lyase | L-erythro-3-Methylmalyl-CoA <-> Propanoyl-CoA + Glyoxylate | cytosol | - | RSP_1771 | -
RXN0689: methylmalonyl-CoA carboxy-lyase | Malyl-CoA <-> Acetyl-CoA + Glyoxylate | cytosol | - | RSP_1771 | -
RXN0693: isopropylmalate/homocitrate synthase | Pyruvate + Acetyl-CoA <-> Citramalyl-CoA | cytosol | - | RSP_2330 | -
RXN0694 | Citramalyl-CoA -> L-erythro-3-Methylmalyl-CoA | cytosol | - | ? | -
RXN0687: mesaconyl-CoA hydratase | Mesaconyl-CoA + H2O <-> L-erythro-3-Methylmalyl-CoA | cytosol | - | RSP_0973 | -
RXN0680 | (R)-3-Hydroxybutanoyl-CoA -> Crotonoyl-CoA + H2O | cytosol | - | none (spontaneous) | -
RXN0681: crotonyl-CoA carboxylase/reductase | Crotonoyl-CoA + NADPH + CO2 <-> (2S)-Ethylmalonyl-CoA + NADP | cytosol | - | RSP_0960 | -
RXN0682: methylmalonyl-CoA epimerase/ethylmalonyl-CoA epimerase | (2S)-Ethylmalonyl-CoA <-> (2R)-Ethylmalonyl-CoA | cytosol | - | RSP_0812 | -
RXN0685: methylmalonyl-CoA mutase/ethylmalonyl-CoA mutase | (2R)-Ethylmalonyl-CoA <-> (2S)-methylsuccinyl-coA | cytosol | - | RSP_0961 | -
RXN0686: Methylsuccinyl-CoA dehydrogenase | (2S)-methylsuccinyl-coA + NAD <-> Mesaconyl-CoA + NADH + H | cytosol | - | ? | -
RXN1072: crotonyl-CoA carboxylase/reductase | Crotonoyl-CoA + NADPH + H <-> Butanoyl-CoA + NADP | cytosol | - | RSP_0960 | -
RXN0684: methylmalonyl-CoA mutase/ethylmalonyl-CoA mutase | (R)-Methylmalonyl-CoA <-> Succinyl-CoA | cytosol | - | RSP_0961 or RSP_2192 | -
RXN0690: Malyl-CoA thioesterase | Malyl-CoA + H2O -> (S)-Malate + CoA + H | cytosol | - | RSP_0970 | -
RXN0691: methylmalonate-semialdehyde dehydrogenase | (S)-Methylmalonatesemialdehyde + CoA + NAD -> Propanoyl-CoA + CO2 + NADH | cytosol | - | RSP_2962 | -
RXN0692: methylmalonate-semialdehyde dehydrogenase | 3-Oxopropanoate + CoA + NAD -> Acetyl-CoA + CO2 + NADH | cytosol | - | RSP_2962 | -
RXN1071: crotonyl-CoA carboxylase/reductase | Propenoyl-CoA + NADPH + CO2 -> (2S)-Methylmalonyl-CoA + NADP | cytosol | - | RSP_0960 | -